bin6.mdl (vicru93/Community-scale-metabolic-modelling-in-AD): Transport, extracellular
Organism: an organism or community that the file does not name
10 reactions and 23 genes.
The model file names no subsystems; reactions are grouped by the subsystem or pathway that their identifiers have in BiGG, VMH, KEGG or MetaCyc, so a group may be only a fragment of its pathway.

1. Inorganic phosphate transporter, EC 2.A.20.-.-
   Phosphate [cytosol] + H+ [cytosol] -> Phosphate [extracellular space] + H+ [extracellular space]
   Genes: bin6.fa_assembly.RAST.CDS.179 and bin6.fa_assembly.RAST.CDS.179_mRNA

2. Proton sodium antiport
   H+ [cytosol] + Na+ [extracellular space] <-> H+ [extracellular space] + Na+ [cytosol]
   Genes: (bin6.fa_assembly.RAST.CDS.191 and bin6.fa_assembly.RAST.CDS.338 and bin6.fa_assembly.RAST.CDS.338_mRNA and bin6.fa_assembly.RAST.CDS.191_mRNA) or bin6.fa_assembly.RAST.CDS.235 or (bin6.fa_assembly.RAST.CDS.1759 and bin6.fa_assembly.RAST.CDS.1759_mRNA) or bin6.fa_assembly.RAST.CDS.1591 or bin6.fa_assembly.RAST.CDS.980

3. Cobalt-ABC transport
   H2O [cytosol] + ATP [cytosol] + Co2+ [extracellular space] -> ADP [cytosol] + Phosphate [cytosol] + H+ [cytosol] + Co2+ [cytosol]
   Genes: bin6.fa_assembly.RAST.CDS.730_mRNA and bin6.fa_assembly.RAST.CDS.729 and bin6.fa_assembly.RAST.CDS.730 and bin6.fa_assembly.RAST.CDS.729_mRNA

4. Cob(1)alamin transport via ABC system (periplasm), EC 3.6.3.33
   H2O [cytosol] + ATP [cytosol] + Cbl [extracellular space] -> ADP [cytosol] + Phosphate [cytosol] + H+ [cytosol] + Cbl [cytosol]
   Genes: bin6.fa_assembly.RAST.CDS.1420_mRNA and bin6.fa_assembly.RAST.CDS.1420 and bin6.fa_assembly.RAST.CDS.1419 and bin6.fa_assembly.RAST.CDS.1418

5. glycine transport in via sodium symport (periplasm)
   Glycine [extracellular space] + Na+ [extracellular space] <-> Glycine [cytosol] + Na+ [cytosol]
   Genes: bin6.fa_assembly.RAST.CDS.194_mRNA and bin6.fa_assembly.RAST.CDS.497 and bin6.fa_assembly.RAST.CDS.194 and bin6.fa_assembly.RAST.CDS.497_mRNA

6. pyruvate reversible transport via proton symport
   Pyruvate [extracellular space] + H+ [extracellular space] <-> Pyruvate [cytosol] + H+ [cytosol]

7. Ammonia transport via diffusion
   NH3 [extracellular space] <-> NH3 [cytosol]

8. sulfite transport via diffusion (extracellular to periplasm)
   Sulfite [cytosol] <-> Sulfite [extracellular space]

9. nitrite transport in via proton symport, reversible
   H+ [extracellular space] + Nitrite [extracellular space] -> H+ [cytosol] + Nitrite [cytosol]

10. potassium irreversible transport via proton symporter, EC 2.A.37.-.-
   H+ [extracellular space] + K+ [extracellular space] -> H+ [cytosol] + K+ [cytosol]